Caprolactam degradation - Rhizobium sp. AB2/73
KEGG pathway rhib00930
Organism: Rhizobium sp. AB2/73 (Prokaryotes > Bacteria > Alphaproteobacteria > Rhizobium)
Projected from a reference pathway through KEGG orthologs, so not all of it need apply to this organism.
Class: Metabolism > Xenobiotics biodegradation and metabolism

[Reactions]
epsilon-Caprolactone => 6-Hydroxyhexanoic acid. epsilon-Caprolactone + H2O <=> 6-Hydroxyhexanoic acid (R03751, EC 3.1.1.17, 3.1.1.83). Catalysed by gluconolactonase: I8E17_01160, I8E17_23490, I8E17_23790; epsilon-lactone hydrolase: I8E17_06385.
5-Carboxy-2-pentenoyl-CoA => (3S)-3-Hydroxyadipyl-CoA. 5-Carboxy-2-pentenoyl-CoA + H2O <=> (3S)-3-Hydroxyadipyl-CoA (R06942, EC 4.2.1.17). Catalysed by enoyl-CoA hydratase: I8E17_19675; 3-hydroxyacyl-CoA dehydrogenase / enoyl-CoA hydratase / 3-hydroxybutyryl-CoA epimerase: I8E17_01075.
(3S)-3-Hydroxyadipyl-CoA => 3-Oxoadipyl-CoA. (3S)-3-Hydroxyadipyl-CoA + NAD+ <=> 3-Oxoadipyl-CoA + NADH + H+ (R06941, EC 1.1.1.35). Catalysed by 3-hydroxyacyl-CoA dehydrogenase / enoyl-CoA hydratase / 3-hydroxybutyryl-CoA epimerase: I8E17_01075.
Cyclohexyl isocyanide => N-Cyclohexylformamide. N-Cyclohexylformamide <=> Cyclohexyl isocyanide + H2O (R05771, EC 4.2.1.103). Catalysed by cyclohexyl-isocyanide hydratase: I8E17_21630.
